AGORA2 Streptococcus pneumoniae GA41688: Methionine and cysteine metabolism
Organism: Streptococcus pneumoniae GA41688
18 reactions and 21 genes.

1. Methyltransferase (5MTHCYST), EC 2.1.1.-
   5 Methyltetrahydropteroyltri L glutamate + S-Adenosyl-L-homocysteine + proton <-> S-Adenosyl-L-methionine + Tetrahydropteroyltri L glutamate  (cytosol)
   Genes: SPAR74_RS06075
   MetaNetX MNXR29256

2. S-adenosylhomocysteine nucleosidase reversible (AHCYSNS_r), EC 3.2.2.9
   S-Adenosyl-L-homocysteine + Water <-> Adenine + S-Ribosyl-L-homocysteine  (cytosol)
   Genes: SPAR74_RS08460 and SPAR74_RS08460
   MetaNetX MNXR579

3. S-ribosylhomocysteine cleavage enzyme (RHCCE), EC 4.4.1.21
   S-Ribosyl-L-homocysteine -> 4,5-dihydroxy-2,3-pentanedione + L-homocysteine  (cytosol)
   Genes: SPAR74_RS04955
   MetaNetX MNXR4623

4. Cystathionine Beta-Synthase (CYSTS), EC 4.2.1.22
   L-homocysteine + L-serine -> L-cystathionine + Water  (cytosol)
   Genes: 760815.3.2174_5.peg
   Rhea 10115; KEGG R01290; MetaNetX MNXR97019

5. cystathionine b-lyase (CYSTL), EC 4.4.1.8
   L-cystathionine + Water -> L-homocysteine + Ammonium + Pyruvate  (cytosol)
   Genes: 760815.3.1483_18.peg or 760815.3.629_18.peg
   MetaNetX MNXR93712

6. 5 methyltetrahydropteroyltriglutamate homocysteine S methyltransferase (MTHPTGHM), EC 2.1.1.14
   5 Methyltetrahydropteroyltri L glutamate + L-homocysteine -> L-methionine + Tetrahydropteroyltri L glutamate  (cytosol)
   Genes: 760815.3.547_18.peg
   MetaNetX MNXR7613

7. Methionine Adenosyltransferase (METAT), EC 2.5.1.6
   ATP + Water + L-methionine -> S-Adenosyl-L-methionine + hydrogenphosphate + Diphosphate  (cytosol)
   Genes: SPAR74_RS06875
   Rhea 21083; KEGG R00177; MetaNetX MNXR101407

8. L-methionine-S-oxide reductase, reversible (METSOXR1r), EC 1.8.4.13, 1.8.4.14
   L-Methionine Sulfoxide + Reduced thioredoxin <-> Water + L-methionine + Oxidized thioredoxin  (cytosol)
   Genes: SPAR74_RS06390
   MetaNetX MNXR83306

9. cysteine synthase (Thiosulfate) (CYSS3r), EC 2.5.1.47
   O-Acetyl-L-serine + Reduced thioredoxin + thiosulfate(2-) <-> Acetate + L-cysteine + proton + Sulfite + Oxidized thioredoxin  (cytosol)
   Genes: SPAR74_RS14010
   MetaNetX MNXR82091

10. Cysteine Desulfhydrase (CYSDS), EC 4.4.1.1
   L-cysteine + Water -> Hydrogen sulfide + Ammonium + Pyruvate  (cytosol)
   Genes: SPAR74_RS06455
   MetaNetX MNXR82085

11. O-acetylhomoserine (thiol)-lyase (AHSERL2), EC 2.5.1.49
   O-Acetyl-L-homoserine + Hydrogen sulfide -> Acetate + proton + L-homocysteine  (cytosol)
   Genes: 760815.3.1205.peg or 760815.3.1206.peg
   MetaNetX MNXR30666

12. cysteine synthase (CYSS), EC 2.5.1.47
   O-Acetyl-L-serine + Hydrogen sulfide -> Acetate + L-cysteine + proton  (cytosol)
   Genes: 760815.3.2174_5.peg
   MetaNetX MNXR30965

13. O-Acetyl-L-homoserine succinate-lyase (adding cysteine) (METB1), EC 2.5.1.48
   O-Acetyl-L-homoserine + L-cysteine -> Acetate + L-cystathionine + proton  (cytosol)
   Genes: 760815.3.1484.peg
   MetaNetX MNXR79604

14. O-succinylhomoserine lyase reversible (SHSL1r), EC 4.2.99.9
   L-cysteine + O-Succinyl-L-homoserine <-> L-cystathionine + proton + Succinate  (cytosol)
   Genes: SPAR74_RS10490
   MetaNetX MNXR15065

15. O-succinylhomoserine lyase (elimination), reversible (SHSL4r), EC 4.2.99.9
   Water + O-Succinyl-L-homoserine <-> 2-Oxobutanoate + proton + Ammonium + Succinate  (cytosol)
   Genes: SPAR74_RS10490
   MetaNetX MNXR84197

16. homoserine O-succinyltransferase (HSST), EC 2.3.1.46
   L-homoserine + Succinyl-CoA -> Coenzyme A + O-Succinyl-L-homoserine  (cytosol)
   Genes: 760815.3.1535.peg or 760815.3.1536.peg
   MetaNetX MNXR3051

17. Serine acetyltransferase (EC 2.3.1.30) (SERATi)
   Acetyl-CoA + L-serine -> O-Acetyl-L-serine + Coenzyme A  (cytosol)
   Genes: 760815.3.2057_3.peg or 760815.3.550_1.peg
   MetaNetX MNXR4808

18. L-Serine Ammonia-Lyase Ec:4.3.1.17 (r0060)
   L-serine -> Ammonium + Pyruvate  (cytosol)
   Genes: SPAR74_RS03885 and SPAR74_RS03880
   MetaNetX MNXR84190

Genes: SPAR74_RS06075, SPAR74_RS08460, 760815.3.1205.peg, 760815.3.1206.peg, SPAR74_RS06455, 760815.3.2174_5.peg, SPAR74_RS14010, 760815.3.1483_18.peg, 760815.3.629_18.peg, 760815.3.1535.peg, 760815.3.1536.peg, SPAR74_RS06875, 760815.3.1484.peg, SPAR74_RS06390, 760815.3.547_18.peg, SPAR74_RS04955, 760815.3.2057_3.peg, 760815.3.550_1.peg, SPAR74_RS10490, SPAR74_RS03885, SPAR74_RS03880